iCre1355_auto (pramotec/GSMN_chlamy): Propanoate metabolism
Organism: Chlamydomonas reinhardtii
21 reactions and 17 genes.

1. 1-aminocyclopropane-1-carboxylate aminohydrolase (isomerizing), chloroplast (ACCAHh), EC 3.5.99.7
   1-Aminocyclopropane-1-carboxylate + H2O ⇌ 2-Oxobutanoate + Ammonium  (chloroplast)
   Genes: Cre07.g319320.t1.1 or Cre07.g319400.t1.2

2. propanoyl-CoA:formate C-propanoyltransferase, chloroplast (PCFPTh), EC 2.3.1, 2.3.1.54
   2-Oxobutanoate + CoA → Propanoyl-CoA + Formate  (chloroplast)
   Genes: Cre01.g044800.t1.2

3. 1-aminocyclopropane-1-carboxylate aminohydrolase (isomerizing), mitochondria (ACCAHm), EC 3.5.99.7
   1-Aminocyclopropane-1-carboxylate + H2O ⇌ 2-Oxobutanoate + Ammonium  (mitochondria)
   Genes: Cre07.g319320.t1.1 or Cre07.g319400.t1.2

4. propanoyl-CoA:formate C-propanoyltransferase, mitochondria (PCFPTm), EC 2.3.1, 2.3.1.54
   2-Oxobutanoate + CoA → Propanoyl-CoA + Formate  (mitochondria)
   Genes: Cre01.g044800.t1.2

5. propionyladenylate:CoA propionyltransferase (PACPT)
   Propionyladenylate + CoA ⇌ AMP + Propanoyl-CoA + H+  (mitochondria)
   Genes: Cre07.g353450.t1.2

6. ATP:propanoate adenyltransferase (APAT)
   ATP + Propionate (n-C3:0) ⇌ Diphosphate + Propionyladenylate  (mitochondria)
   Genes: Cre07.g353450.t1.2

7. ATP:propanoate phosphotransferase, chloroplast (APPTh), EC 2.7.2.15
   ATP + Propionate (n-C3:0) ⇌ ADP + Propanoyl phosphate  (chloroplast)
   Genes: Cre17.g709850.t1.2 or Cre09.g396700.t1.2

8. propanoyl-CoA:phosphate propanoyltransferase, chloroplast (PCPPTh), EC 2.3.1.222, 2.3.1.8
   Propanoyl phosphate + CoA → Propanoyl-CoA + Phosphate  (chloroplast)
   Genes: (Cre17.g699000.t1.2 or Cre17.g699000.t2.1) or Cre09.g396650.t1.2

9. ATP:propanoate phosphotransferase, mitochondria (APPTm), EC 2.7.2.15
   ATP + Propionate (n-C3:0) ⇌ ADP + Propanoyl phosphate  (mitochondria)
   Genes: Cre17.g709850.t1.2 or Cre09.g396700.t1.2

10. propanoyl-CoA:phosphate propanoyltransferase, mitochondria (PCPPTm), EC 2.3.1.222, 2.3.1.8
   Propanoyl phosphate + CoA → Propanoyl-CoA + Phosphate  (mitochondria)
   Genes: (Cre17.g699000.t1.2 or Cre17.g699000.t2.1) or Cre09.g396650.t1.2

11. 3-Hydroxypropionyl-CoA hydro-lyase, mitochondria (HPHLm)
   3-Hydroxypropionyl-CoA ⇌ Propenoyl-CoA + H2O  (mitochondria)
   Genes: Cre10.g463150.t1.1 or Cre16.g695050.t1.2 or Cre03.g190850.t1.2

12. 3-oxopropionyl-CoA:NAD+ oxidoreductase (OCDOR)
   Malonyl-CoA + NADPH + H+ ⇌ 3-oxopropionyl-CoA + NADP+ + H2O  (cytosol)

13. 3-hydroxypropionyl-CoA:NADP+ oxidoreductase (HPCOR), EC 1.1.1.-
   3-oxopropionyl-CoA + NADPH + H+ ⇌ 3-Hydroxypropionyl-CoA + NADP+  (cytosol)

14. 3-Hydroxypropionyl-CoA hydro-lyase (HPHL), EC 4.2.1.116, 4.2.1.17
   3-Hydroxypropionyl-CoA ⇌ Propenoyl-CoA + H2O  (cytosol)
   Genes: Cre16.g695050.t1.2 or Cre02.g091850.t1.2

15. propanoyl-CoA:NADP+ 2-oxidoreductase (PCNO), EC 1.3.1.-, 1.3.1.84
   Propanoyl-CoA + NADP+ ⇌ Propenoyl-CoA + NADPH + H+  (cytosol)

16. 3-hydroxyisobutyryl-CoA hydrolase (HICH)
   3-Hydroxypropionyl-CoA + H2O → 3-Hydroxypropanoate + CoA + H+  (cytosol)
   Genes: Cre06.g278215.t1.1

17. propanoyl-CoA:NADP+ 2-oxidoreductase, nucleus (PCNOn), EC 1.3.1.-, 1.3.1.84
   Propanoyl-CoA + NADP+ ⇌ Propenoyl-CoA + NADPH + H+  (nucleus)

18. malonyl-CoA decarboxylase (MCDC), EC 4.1.1.9
   Malonyl-CoA → Acetyl-CoA + CO2  (cytosol)
   Genes: Cre02.g145200.t1.1

19. Propanoate:CoA ligase (AMP-forming), cytosol (PPACOAL)
   ATP + Propionate (n-C3:0) + CoA → AMP + Diphosphate + Propanoyl-CoA  (cytosol)
   Genes: Cre01.g071662.t1.1

20. Propanoate:CoA ligase (AMP-forming), chloroplast (PPACOALh), EC 6.2.1.17
   ATP + Propionate (n-C3:0) + CoA → AMP + Diphosphate + Propanoyl-CoA + H+  (chloroplast)
   Genes: Cre01.g055408.t1.1

21. Propanoate:CoA ligase (AMP-forming), mitochondria (PPACOALm), EC 6.2.1.17
   ATP + Propionate (n-C3:0) + CoA → AMP + Diphosphate + Propanoyl-CoA + H+  (mitochondria)
   Genes: Cre07.g353450.t1.2